Nucleotide salvage pathway in Escherichia coli 2719100
Subsystem of AGORA2 Escherichia coli 2719100, a genome-scale metabolic model of Escherichia coli 2719100, version 2.01. It holds 4 reactions and 6 genes.

1. Adenine Phosphoribosyltransferase (ADPT), EC 2.4.2.7, 2.4.2.8
   Adenine + 5-Phospho-alpha-D-ribose 1-diphosphate → AMP + Diphosphate  (cytosol)
   Genes: EC2719100_RS04230 or WP_000127356.1

2. Guanine Phosphoribosyltransferase (GUAPRT), EC 2.4.2.22, 2.4.2.7, 2.4.2.8
   Guanine + 5-Phospho-alpha-D-ribose 1-diphosphate → GMP + Diphosphate  (cytosol)
   Genes: EC2719100_RS02185 or EC2719100_RS02850

3. Hypoxanthine Phosphoribosyltransferase (Hypoxanthine) (HXPRT), EC 2.4.2.8
   Hypoxanthine + 5-Phospho-alpha-D-ribose 1-diphosphate → IMP + Diphosphate  (cytosol)
   Genes: EC2719100_RS02185

4. uracil phosphoribosyltransferase (UPPRT), EC 2.4.2.9
   5-Phospho-alpha-D-ribose 1-diphosphate + uracil → Diphosphate + UMP  (cytosol)
   Genes: unknown gene and (WP_001295473.1 or EC2719100_RS15575)